Selenocompound metabolism - Klebsiella aerogenes EA1509E
KEGG pathway ear00450
Organism: Klebsiella aerogenes EA1509E (Prokaryotes > Bacteria > Enterobacteria > Klebsiella)
The steps and any description are KEGG's general ones. This genome's genes are matched to them by orthology.
Class: Metabolism > Metabolism of other amino acids

[Reactions]
* L-Selenocysteine => L-Alanine + Hydrogen selenide. L-Selenocysteine + Reduced acceptor <=> Hydrogen selenide + L-Alanine + Acceptor (R03599, EC 4.4.1.16). Catalysed by cysteine desulfurase / selenocysteine lyase: CCG30462.
* Hydrogen selenide => Selenophosphoric acid. ATP + Hydrogen selenide + H2O <=> AMP + Selenophosphoric acid + Orthophosphate (R03595, EC 2.7.9.3). Catalysed by selenide, water dikinase: CCG29600.
* L-Seryl-tRNA(Sec) + Selenophosphoric acid => L-Selenocysteinyl-tRNA(Sec). L-Seryl-tRNA(Sec) + Selenophosphoric acid <=> L-Selenocysteinyl-tRNA(Sec) + Orthophosphate (R08219, EC 2.9.1.1). Catalysed by L-seryl-tRNA(Ser) seleniumtransferase: CCG32111, CCG32767.
* Selenate => Adenylyl selenate. ATP + Selenate <=> Diphosphate + Adenylyl selenate (R04929, EC 2.7.7.4). Catalysed by sulfate adenylyltransferase subunit 1: CCG33614; sulfate adenylyltransferase subunit 2: CCG33613.
* Se-Methyl-L-selenocysteine => Methaneselenol. Se-Methyl-L-selenocysteine + H2O <=> Pyruvate + Ammonia + Methaneselenol (R09366, EC 4.4.1.1). Catalysed by cystathionine gamma-lyase: CCG30115.
* L-Selenocysteine => L-Selenocystathionine. O-Phosphorylhomoserine + L-Selenocysteine <=> L-Selenocystathionine + Orthophosphate (R04944, EC 2.5.1.48). Catalysed by cystathionine gamma-synthase: CCG32486.
* L-Selenocystathionine => Selenohomocysteine. L-Selenocystathionine + H2O <=> Selenohomocysteine + Ammonia + Pyruvate (R04941, EC 4.4.1.13). Catalysed by cysteine-S-conjugate beta-lyase: CCG33289; cysteine-S-conjugate beta-lyase: CCG30288.
* Selenohomocysteine => L-Selenomethionine. Selenohomocysteine + 5-Methyltetrahydropteroyltri-L-glutamate <=> L-Selenomethionine + Tetrahydropteroyltri-L-glutamate (R09365, EC 2.1.1.13, 2.1.1.14). Catalysed by 5-methyltetrahydrofolate--homocysteine methyltransferase: CCG32343; 5-methyltetrahydropteroyltriglutamate--homocysteine methyltransferase: CCG31264, CCG32406.
* L-Selenomethionine => Methaneselenol. L-Selenomethionine + H2O <=> Methaneselenol + Ammonia + 2-Oxobutanoate (R04770, EC 4.4.1.1). Catalysed by cystathionine gamma-lyase: CCG30115.
* L-Selenomethionine => Selenomethionyl-tRNA(Met). ATP + L-Selenomethionine + tRNA(Met) <=> AMP + Diphosphate + Selenomethionyl-tRNA(Met) (R04773, EC 6.1.1.10). Catalysed by methionyl-tRNA synthetase: CCG29126.
* L-Selenocysteine => L-Selenocystathionine. O-Succinyl-L-homoserine + L-Selenocysteine <=> L-Selenocystathionine + Succinate (R04946, EC 2.5.1.48). Catalysed by cystathionine gamma-synthase: CCG32486.
* Selenate => Selenite. Selenite + H2O + Ferricytochrome c <=> Selenate + Ferrocytochrome c (R07229, EC 1.97.1.9). Catalysed by Tat-targeted selenate reductase subunit YnfE: CCG30214; putative selenate reductase: CCG30360.
* Selenite => Hydrogen selenide. Hydrogen selenide + 3 NADP+ + 3 H2O <=> Selenite + 3 NADPH + 5 H+ (R03596, EC 1.8.1.9). Catalysed by thioredoxin reductase (NADPH): CCG30950.
* Methylselenic acid => Methaneselenol. 2 NADPH + 2 H+ + Methylselenic acid <=> 2 NADP+ + 2 H2O + Methaneselenol (R09372, EC 1.8.1.9). Catalysed by thioredoxin reductase (NADPH): CCG30950.
